One subsystem of SRR9220520.asm1 (Gibbons-Lab/2021_microbiome_course_data), a genome-scale metabolic model of an organism or community that the file does not name: 49 reactions and 24 genes.
The model file names no subsystems; reactions are grouped by the subsystem or pathway that their identifiers have in BiGG, VMH, KEGG or MetaCyc, so a group may be only a fragment of its pathway.

- 2 D-Alanine + ATP <-> ADP + D-Alanyl-D-alanine + H+ + Phosphate in the cytosol. D-alanine-D-alanine ligase (reversible) (EC 6.3.2.4), encoded by k141_26_31.
- D-Alanyl-D-alanine + ATP + UDP-N-acetylmuramoyl-L-alanyl-D-gamma-glutamyl-meso-2,6-diaminopimelate -> ADP + H+ + Phosphate + UDP-N-acetylmuramoyl-L-alanyl-D-glutamyl-meso-2,6-diaminopimeloyl-D-alanyl-D-alanine in the cytosol. UDP-N-acetylmuramoyl-L-alanyl-D-glutamyl-meso-2,6-diaminopimeloyl-D-alanyl-D-alanine synthetase (EC 6.3.2.10), encoded by k141_8_133.
- Undecaprenyl phosphate + UDP-N-acetylmuramoyl-L-alanyl-D-glutamyl-meso-2,6-diaminopimeloyl-D-alanyl-D-alanine -> Undecaprenyl-diphospho-N-acetylmuramoyl-L-alanyl-D-glutamyl-meso-2,6-diaminopimeloyl-D-alanyl-D-alanine + UMP in the cytosol. Phospho-N-acetylmuramoyl-pentapeptide-transferase (meso-2,6-diaminopimelate) (EC 2.7.8.13), encoded by k141_8_132.
- UDP-N-acetyl-D-glucosamine + Undecaprenyl-diphospho-N-acetylmuramoyl-L-alanyl-D-glutamyl-meso-2,6-diaminopimeloyl-D-alanyl-D-alanine -> H+ + Undecaprenyl-diphospho-N-acetylmuramoyl-(N-acetylglucosamine)-L-ala-D-glu-meso-2,6-diaminopimeloyl-D-ala-D-ala + UDP in the cytosol. UDP-N-acetylglucosamine-N-acetylmuramyl-(pentapeptide)pyrophosphoryl-undecaprenol N-acetylglucosamine transferase (EC 2.4.1.227), encoded by k141_8_129.
- Ethanolamine -> Acetaldehyde + Ammonium in the cytosol. Ethanolamine ammonia-lyase (EC 4.3.1.7), no gene assigned.
- ATP [cytosol] + CoA [cytosol] + Decanoate (n-C10:0) [periplasm] + H+ [periplasm] -> AMP [cytosol] + Decanoyl-CoA (n-C10:0CoA) [cytosol] + H+ [cytosol] + Diphosphate [cytosol]. Fatty-acid-CoA ligase (decanoate transport via vectoral Co-A coupling), encoded by k141_14_290 or k141_14_352.
- Decanoyl-CoA (n-C10:0CoA) + H2O -> CoA + Decanoate (n-C10:0) + H+ in the cytosol. Fatty-acid-CoA thioesterase (decanoate) (EC 3.1.2.2), encoded by k141_26_270.
- ATP [cytosol] + CoA [cytosol] + Dodecanoate (n-C12:0) [periplasm] + H+ [periplasm] -> AMP [cytosol] + Dodecanoyl-CoA (n-C12:0CoA) [cytosol] + H+ [cytosol] + Diphosphate [cytosol]. Fatty-acid-CoA ligase (dodecanoate transport via vectoral Co-A coupling), encoded by k141_14_290 or k141_14_352.
- Dodecanoyl-CoA (n-C12:0CoA) + H2O -> CoA + Dodecanoate (n-C12:0) + H+ in the cytosol. Fatty-acid-CoA thioesterase (dodecanoate) (EC 3.1.2.2), encoded by k141_26_270.
- Acyl carrier protein + ATP + Dodecanoate (n-C12:0) -> AMP + Dodecanoyl-ACP (n-C12:0ACP) + Diphosphate in the cytosol. Acyl-[acyl-carrier-protein] synthetase  (n-C12:0) (EC 6.2.1.), encoded by k141_18_98.
- Dodecanoyl-ACP (n-C12:0ACP) + H2O -> Acyl carrier protein + Dodecanoate (n-C12:0) + H+ in the cytosol. Fatty-acyl-ACP hydrolase (EC 3.1.2.21), encoded by k141_26_102.
- Acyl carrier protein + ATP + Tetradecenoate (n-C14:1) -> AMP + Diphosphate + Cis-tetradec-7-enoyl-[acyl-carrier protein] (n-C14:1) in the cytosol. Acyl-[acyl-carrier-protein] synthetase  (n-C14:1) (EC 6.2.1.20), encoded by k141_18_98.
- H2O + Cis-tetradec-7-enoyl-[acyl-carrier protein] (n-C14:1) -> Acyl carrier protein + H+ + Tetradecenoate (n-C14:1) in the cytosol. Fatty-acyl-ACP hydrolase (EC 3.1.2.14), encoded by k141_26_102.
- Acyl carrier protein + ATP + Hexadecenoate (n-C16:1) -> AMP + Cis-hexadec-9-enoyl-[acyl-carrier protein] (n-C16:1) + Diphosphate in the cytosol. Acyl-[acyl-carrier-protein] synthetase  (n-C16:1), encoded by k141_18_98.
- H2O + Cis-hexadec-9-enoyl-[acyl-carrier protein] (n-C16:1) -> Acyl carrier protein + H+ + Hexadecenoate (n-C16:1) in the cytosol. Fatty-acyl-ACP hydrolase (EC 3.1.2.14), encoded by k141_26_102.
- Acyl carrier protein + ATP + Octanoate (n-C8:0) -> AMP + Octanoyl-ACP (n-C8:0ACP) + Diphosphate in the cytosol. Acyl-[acyl-carrier-protein] synthetase  (n-C8:0) (EC 6.2.1.), encoded by k141_18_98.
- H2O + Octanoyl-ACP (n-C8:0ACP) -> Acyl carrier protein + H+ + Octanoate (n-C8:0) in the cytosol. Fatty-acyl-ACP hydrolase (EC 3.1.2.21), no gene assigned.
- ATP [cytosol] + CoA [cytosol] + H+ [periplasm] + Tetradecanoate (n-C14:0) [periplasm] -> AMP [cytosol] + H+ [cytosol] + Diphosphate [cytosol] + Tetradecanoyl-CoA (n-C14:0CoA) [cytosol]. Fatty-acid-CoA ligase (tetradecanoate transport via vectoral Co-A coupling), encoded by k141_14_290 or k141_14_352.
- H2O + Tetradecanoyl-CoA (n-C14:0CoA) -> CoA + H+ + Tetradecanoate (n-C14:0) in the cytosol. Fatty-acid-CoA thioesterase (tetradecanoate) (EC 3.1.2.2), encoded by k141_26_270.
- ATP [cytosol] + CoA [cytosol] + H+ [periplasm] + Tetradecenoate (n-C14:1) [periplasm] -> AMP [cytosol] + H+ [cytosol] + Diphosphate [cytosol] + Tetradecenoyl-CoA (n-C14:1CoA) [cytosol]. Fatty-acid-CoA ligase (tetradecenoate transport via vectoral Co-A coupling), encoded by k141_14_290 or k141_14_352.
- H2O + Tetradecenoyl-CoA (n-C14:1CoA) -> CoA + H+ + Tetradecenoate (n-C14:1) in the cytosol. Fatty-acid-CoA thioesterase (tetradecenoate), encoded by k141_26_270.
- ATP [cytosol] + CoA [cytosol] + H+ [periplasm] + Hexadecanoate (n-C16:0) [periplasm] -> AMP [cytosol] + H+ [cytosol] + Palmitoyl-CoA (n-C16:0CoA) [cytosol] + Diphosphate [cytosol]. Fatty-acid-CoA ligase (hexadecanoate transport via vectoral Co-A coupling), encoded by k141_14_290 or k141_14_352.
- H2O + Palmitoyl-CoA (n-C16:0CoA) -> CoA + H+ + Hexadecanoate (n-C16:0) in the cytosol. Fatty-acid-CoA thioesterase (hexadecanoate) (EC 3.1.2.2, 3.1.2.22), encoded by k141_26_270.
- ATP [cytosol] + CoA [cytosol] + H+ [periplasm] + Hexadecenoate (n-C16:1) [periplasm] -> AMP [cytosol] + H+ [cytosol] + Hexadecenoyl-CoA (n-C16:1CoA) [cytosol] + Diphosphate [cytosol]. Fatty-acid-CoA ligase (hexadecenoate transport via vectoral Co-A coupling), encoded by k141_14_290 or k141_14_352.
- H2O + Hexadecenoyl-CoA (n-C16:1CoA) -> CoA + H+ + Hexadecenoate (n-C16:1) in the cytosol. Fatty-acid-CoA thioesterase (hexadecenoate), encoded by k141_26_270.
- ATP [cytosol] + CoA [cytosol] + H+ [periplasm] + Octadecanoate (n-C18:0) [periplasm] -> AMP [cytosol] + H+ [cytosol] + Diphosphate [cytosol] + Stearoyl-CoA (n-C18:0CoA) [cytosol]. Fatty-acid-CoA ligase (octadecanoate transport via vectoral Co-A coupling), encoded by k141_14_290 or k141_14_352.
- H2O + Stearoyl-CoA (n-C18:0CoA) -> CoA + H+ + Octadecanoate (n-C18:0) in the cytosol. Fatty-acid-CoA thioesterase (octadecanoate) (EC 3.1.2.2), encoded by k141_26_270.
- ATP [cytosol] + CoA [cytosol] + H+ [periplasm] + Octadecenoate (n-C18:1) [periplasm] -> AMP [cytosol] + H+ [cytosol] + Octadecenoyl-CoA (n-C18:1CoA) [cytosol] + Diphosphate [cytosol]. Fatty-acid-CoA ligase (octadecenoate transport via vectoral Co-A coupling), encoded by k141_14_290 or k141_14_352.
- H2O + Octadecenoyl-CoA (n-C18:1CoA) -> CoA + H+ + Octadecenoate (n-C18:1) in the cytosol. Fatty-acid-CoA thioesterase (octadecenoate), encoded by k141_26_270.
- ATP [cytosol] + CoA [cytosol] + H+ [periplasm] + Hexanoate (n-C6:0) [periplasm] -> AMP [cytosol] + H+ [cytosol] + Hexanoyl-CoA (n-C6:0CoA) [cytosol] + Diphosphate [cytosol]. Fatty-acid-CoA ligase (hexanoate transport via vectoral Co-A coupling), encoded by k141_14_290 or k141_14_352.
- H2O + Hexanoyl-CoA (n-C6:0CoA) -> CoA + H+ + Hexanoate (n-C6:0) in the cytosol. Fatty-acid-CoA thioesterase (hexanoate), encoded by k141_26_270.
- ATP [cytosol] + CoA [cytosol] + H+ [periplasm] + Octanoate (n-C8:0) [periplasm] -> AMP [cytosol] + H+ [cytosol] + Octanoyl-CoA (n-C8:0CoA) [cytosol] + Diphosphate [cytosol]. Fatty-acid-CoA ligase (octanoate transport via vectoral Co-A coupling), encoded by k141_14_290 or k141_14_352.
- H2O + Octanoyl-CoA (n-C8:0CoA) -> CoA + H+ + Octanoate (n-C8:0) in the cytosol. Fatty-acid-CoA thioesterase (octanoate), encoded by k141_26_270.
- Acetyl-CoA + D-Glucosamine 1-phosphate -> N-Acetyl-D-glucosamine 1-phosphate + CoA + H+ in the cytosol. Glucosamine-1-phosphate N-acetyltransferase (EC 2.3.1.157, 2.3.1.4), encoded by k141_14_358.
- N-Acetyl-D-glucosamine 1-phosphate + H+ + UTP -> Diphosphate + UDP-N-acetyl-D-glucosamine in the cytosol. UDP-N-acetylglucosamine diphosphorylase (EC 2.7.7.23), encoded by k141_14_358.
- Phosphoenolpyruvate + UDP-N-acetyl-D-glucosamine -> Phosphate + UDP-N-acetyl-3-O-(1-carboxyvinyl)-D-glucosamine in the cytosol. UDP-N-acetylglucosamine 1-carboxyvinyltransferase (EC 2.5.1.7), encoded by k141_26_28.
- H+ + NADPH + UDP-N-acetyl-3-O-(1-carboxyvinyl)-D-glucosamine -> NADP+ + UDP-N-acetylmuramate in the cytosol. UDP-N-acetylenolpyruvoylglucosamine reductase (EC 1.3.1.98), encoded by k141_26_141.
- L-Alanine + ATP + UDP-N-acetylmuramate -> ADP + H+ + Phosphate + UDP-N-acetylmuramoyl-L-alanine in the cytosol. UDP-N-acetylmuramoyl-L-alanine synthetase (EC 6.3.2.8), encoded by k141_7_54 or k141_8_128.
- ATP + D-Glutamate + UDP-N-acetylmuramoyl-L-alanine -> ADP + H+ + Phosphate + UDP-N-acetylmuramoyl-L-alanyl-D-glutamate in the cytosol. UDP-N-acetylmuramoyl-L-alanyl-D-glutamate synthetase (EC 6.3.2.9), encoded by k141_8_131.
- Meso-2,6-Diaminoheptanedioate + ATP + UDP-N-acetylmuramoyl-L-alanyl-D-glutamate -> ADP + H+ + Phosphate + UDP-N-acetylmuramoyl-L-alanyl-D-gamma-glutamyl-meso-2,6-diaminopimelate in the cytosol. UDP-N-acetylmuramoyl-L-alanyl-D-glutamyl-meso-2,6-diaminopimelate synthetase (EC 6.3.2.13), encoded by k141_8_114 or k141_8_131 or k141_8_133.
- D-Glucose 1-phosphate + H+ + UTP -> Diphosphate + UDPglucose in the cytosol. UTP-glucose-1-phosphate uridylyltransferase (irreversible) (EC 2.7.7.64, 2.7.7.9), encoded by k141_14_434 or k141_18_10.
- D-Fructose 6-phosphate + L-Glutamine -> D-Glucosamine 6-phosphate + L-Glutamate in the cytosol. Glutamine-fructose-6-phosphate transaminase (EC 2.6.1.16), encoded by k141_31_46.
- D-Glucosamine 1-phosphate <-> D-Glucosamine 6-phosphate in the cytosol. Phosphoglucosamine mutase (EC 5.4.2.10), encoded by k141_6_98.
- D-Glutamate <-> L-Glutamate in the cytosol. Glutamate racemase (EC 5.1.1.3), encoded by k141_8_209.
- GDP + H+ + D-Mannose 1-phosphate -> GDP-D-mannose + Phosphate in the cytosol. Mannose-1-phosphate guanylyltransferase (GDP) (EC 2.7.7.22), encoded by k141_14_282.
- GDP-D-mannose + H2O -> GDP + H+ + D-Mannose in the cytosol. GDP-mannose mannosyl hydrolase, no gene assigned.
- H2O + 1D-myo-Inositol 1-phosphate -> Myo-Inositol + Phosphate in the cytosol. Myo-inositol 1-phosphatase (EC 3.1.3.25), encoded by k141_14_93.
- H2O + Undecaprenyl diphosphate -> H+ + Phosphate + Undecaprenyl phosphate in the cytosol. Undecaprenyl-diphosphatase, encoded by k141_14_420.
- H2O + Undecaprenyl diphosphate -> H+ + Phosphate + Undecaprenyl phosphate in the extracellular space. Undecaprenyl-diphosphatase (periplasm), encoded by k141_14_420.

Subsystem: Cell Envelope Biosynthesis